One subsystem of Pseudomonas_aeruginosa_T52373_SEED_model (liaochen1988/Source_code_for_Pseudomonas_Metabolomics_Paper), a genome-scale metabolic model of Pseudomonas aeruginosa: 9 reactions and 10 genes.
The model file names no subsystems; reactions are grouped by the subsystem or pathway that their identifiers have in BiGG, VMH, KEGG or MetaCyc, so a group may be only a fragment of its pathway.

- D-Ribulose5-phosphate → Formate + H+ + 3-4-dihydroxy-2-butanone4-phosphate in the cytosol_0. D ribulose 5 phosphate formate lyase L 3 4 dihydroxybutan 2 one 4 phosphate forming (EC 4.1.99.12), encoded by (fig|287.6632.peg.931 or fig|287.6632.peg.938) and fig|287.6632.peg.931.
- 4--1-D-Ribitylamino-5-aminouracil + 3-4-dihydroxy-2-butanone4-phosphate ⇌ 2 H2O + Phosphate + H+ + 6-7-Dimethyl-8--1-D-ribityllumazine in the cytosol_0. 5 amino 6 D ribitylaminouracil butanedionetransferase (EC 2.5.1.78), encoded by fig|287.6632.peg.932.
- H+ + 2 6-7-Dimethyl-8--1-D-ribityllumazine → Riboflavin + 4--1-D-Ribitylamino-5-aminouracil in the cytosol_0. 6 7 Dimethyl 8 1 D ribityllumazine 6 7 dimethyl 8 1 D ribityllumazine 2 3 butanediyltransferase (EC 2.5.1.9), encoded by fig|287.6632.peg.930.
- ATP + Riboflavin ⇌ ADP + FMN + H+ in the cytosol_0. ATP:riboflavin 5'-phosphotransferase (EC 2.7.1.26), encoded by fig|287.6632.peg.4846 and fig|287.6632.peg.4846.
- ATP + FMN → PPi + FAD in the cytosol_0. ATP:FMN adenylyltransferase (EC 2.7.7.2), encoded by fig|287.6632.peg.4846 and fig|287.6632.peg.4846.
- 3 H2O + GTP → PPi + Formate + 3 H+ + 2,5-Diamino-6-(5'-phosphoribosylamino)-4-pyrimidineone in the cytosol_0. GTP 7 8 8 9 dihydrolase diphosphate forming (EC 3.5.4.25), encoded by fig|287.6632.peg.931 or fig|287.6632.peg.938.
- H2O + H+ + 2,5-Diamino-6-(5'-phosphoribosylamino)-4-pyrimidineone → NH3 + 5-Amino-6--5-phosphoribosylaminouracil in the cytosol_0. 2 5 Diamino 6 hydroxy 4 5 phosphoribosylamino pyrimidine 2 aminohydrolase (EC 3.5.4.26), encoded by (fig|287.6632.peg.929 and fig|287.6632.peg.929) or (fig|287.6632.peg.2581 or fig|287.6632.peg.3672 or fig|287.6632.peg.151 or fig|287.6632.peg.143).
- NADP + 5-Amino-6--5-phosphoribitylaminouracil ⇌ NADPH + H+ + 5-Amino-6--5-phosphoribosylaminouracil in the cytosol_0. 5-amino-6-(5-phosphoribitylamino)uracil:NADP+ 1'-oxidoreductase (EC 1.1.1.193), encoded by fig|287.6632.peg.929 or fig|287.6632.peg.929.
- H2O + 5-Amino-6--5-phosphoribitylaminouracil → 4--1-D-Ribitylamino-5-aminouracil + Phosphate in the cytosol_0. pyrimidine phosphatase (EC 3.1.3.-, 3.1.3.104), encoded by unknown gene.

Subsystem: Riboflavin metabolism